Glycine and Serine Metabolism in Pseudomonas protegens CHA0
Subsystem of EMBL GEMs Pseudomonas protegens CHA0, a genome-scale metabolic model of Pseudomonas protegens CHA0. It holds 10 reactions and 19 genes.
The model file names no subsystems; reactions are grouped by the subsystem or pathway that their identifiers have in BiGG, VMH, KEGG or MetaCyc, so a group may be only a fragment of its pathway.

1. Alanine glyoxylate aminotransferase  irreversible (AGTi), EC 2.6.1.44
   L-Alanine + Glyoxylate ⇌ Glycine + Pyruvate  (cytosol)
   Genes: PPRCHA0_RS20730 [WP_015636336_1]

2. Glycine hydroxymethyltransferase, reversible (GHMT2r), EC 2.1.2.1
   L-Serine + 5,6,7,8-Tetrahydrofolate ⇌ Glycine + H2O + 5,10-Methylenetetrahydrofolate  (cytosol)
   Genes: glyA [WP_011063571_1] or PPRCHA0_RS25600 [WP_015636911_1] or PPRCHA0_RS29055 [WP_015637300_1]

3. D-serine dehydrogenase (DSERDHr)
   NADP+ + D-Serine ⇌ 2-Aminomalonate semialdehyde + H+ + NADPH  (cytosol)
   Genes: PPRCHA0_RS03185 [WP_041115482_1]

4. L-serine dehydrogenase (LSERDHr), EC 1.1.1.276
   NADP+ + L-Serine ⇌ 2-Aminomalonate semialdehyde + H+ + NADPH  (cytosol)
   Genes: PPRCHA0_RS23775 [WP_015636711_1] or PPRCHA0_RS03185 [WP_041115482_1]

5. Glycerate kinase (GLYCK2), EC 2.7.1.31
   ATP + (R)-Glycerate → D-Glycerate 2-phosphate + ADP + H+  (cytosol)
   Genes: PPRCHA0_RS08855 [WP_011060032_1]

6. Phosphoglycerate dehydrogenase (PGCD), EC 1.1.1.95
   3-Phospho-D-glycerate + NAD+ → 3-Phosphohydroxypyruvate + H+ + NADH  (cytosol)
   Genes: serA [WP_011064084_1] or PPRCHA0_RS15065 [WP_015635527_1] or PPRCHA0_RS13825 [WP_041752188_1]

7. Phosphoserine transaminase (PSERT), EC 2.6.1.52
   3-Phosphohydroxypyruvate + L-Glutamate → 2-Oxoglutarate + O-Phospho-L-serine  (cytosol)
   Genes: serC [WP_041120697_1]

8. Phosphoserine phosphatase (L-serine) (PSP_L), EC 3.1.3.3
   H2O + O-Phospho-L-serine → Phosphate + L-Serine  (cytosol)
   Genes: yrfG [WP_015633779_1] or serB [WP_015633931_1] or PPRCHA0_RS29945 [WP_041120293_1] or PPRCHA0_RS17730 [WP_041752307_1]

9. L-serine deaminase (SERD_L), EC 4.3.1.19
   L-Serine → Ammonium + Pyruvate  (cytosol)
   Genes: PPRCHA0_RS29230 [WP_011063936_1] or PPRCHA0_RS05175 [WP_015634206_1] or PPRCHA0_RS17770 [WP_015635916_1] or PPRCHA0_RS24175 [WP_015636752_1]

10. L-threonine dehydrogenase (THRD), EC 1.1.1.103
   NAD+ + L-Threonine → L-2-Amino-3-oxobutanoate + H+ + NADH  (cytosol)